One subsystem of bin_145 (David-Lee86/min-com-choc), a genome-scale metabolic model of an organism or community that the file does not name: 10 reactions and 9 genes.

1. RXN0-6480
   a tRNA precursor with a 5' extension + H2O -> an uncharged tRNA + a tRNA fragment  (cytosol)
   Genes: bin_145_contig24_108523_108882_+

2. RNase P
   a tRNA precursor with a 5' extension and a short 3' extension + H2O -> a tRNA precursor with a short 3' extension + a tRNA fragment  (cytosol)
   Genes: bin_145_contig24_108523_108882_+

3. RXN0-6484
   a tRNA precursor with a short 3' extension -> an uncharged tRNA + a nucleoside 5'-monophosphate  (cytosol)

4. RXN0-6482
   a tRNA precursor with a short 3' extension + phosphate -> an uncharged tRNA + a ribonucleoside diphosphate  (cytosol)
   Genes: (bin_145_contig5_11211_11927_+) or (bin_145_contig5_8290_9153_-)

5. RXN0-6483
   a tRNA precursor with a 5' extension and a short 3' extension -> a tRNA precursor with a 5' extension + a ribonucleoside 5'-monophosphate  (cytosol)

6. RXN0-6479
   a tRNA precursor with a 5' extension and a long 3' trailer + H2O -> a tRNA precursor with a 5' extension and a short 3' extension + a nucleoside 5'-monophosphate  (cytosol)
   Genes: (bin_145_contig21_32007_32351_+) or (bin_145_contig21_30566_31969_+)

7. RXN0-6481
   a tRNA precursor with a 5' extension and a short 3' extension + phosphate -> a tRNA precursor with a 5' extension + a ribonucleoside diphosphate  (cytosol)
   Genes: (bin_145_contig5_11211_11927_+) or (bin_145_contig5_8290_9153_-)

8. 5'-exoribonuclease (misleading)
   a tRNA precursor with a 5' extension and a long 3' trailer + H2O -> a tRNA precursor with a 5' extension + a ribonucleoside 5'-monophosphate  (cytosol)
   Genes: (bin_145_contig21_32007_32351_+) or (bin_145_contig21_30566_31969_+)

9. RXN0-6485
   a polycistronic tRNA precursor + H2O -> a tRNA precursor with a 5' extension and a short 3' extension + a polycistronic tRNA precursor  (cytosol)
   Genes: (bin_145_contig18_49469_49678_+) or (bin_145_contig18_52645_52797_+) or (bin_145_contig18_49716_51965_+) or (bin_145_contig18_51992_52402_+)

10. RXN0-6478
   a polycistronic tRNA precursor + H2O -> a tRNA precursor with a 5' extension and a long 3' trailer + a polycistronic tRNA precursor  (cytosol)
   Genes: (bin_145_contig18_49469_49678_+) or (bin_145_contig18_52645_52797_+) or (bin_145_contig18_49716_51965_+) or (bin_145_contig18_51992_52402_+)

Subsystem: tRNA processing